Retinol metabolism in Natrialba magadii (strain ATCC 43099 / DSM 3394 / NCIMB 2190 / MS3)
Subsystem of Path2Models BMID000000140512, a genome-scale metabolic model of Natrialba magadii (strain ATCC 43099 / DSM 3394 / NCIMB 2190 / MS3). It holds 3 reactions and 3 genes.
The model assigns no subsystems; reactions are grouped by the KEGG pathway of their KEGG reaction, so a group may be only a fragment of its pathway. Arrows are two-way because the pipeline did not curate directions.

1. retinol:NAD+ oxidoreductase (MNXR4592_i), EC 1.1.1.1, 1.1.1.105
   H(+) + NADH(2-) + retinal ⇌ all-trans-retinol + NAD(+)  (intracellular)
   Genes: NMAG_RS01635 [Nmag_0345] or NMAG_RS18250 [Nmag_3786]

2. retinol: NADP+ oxidoreductase (MNXR4593_i), EC 1.1.1.-, 1.1.1.105, 1.1.1.300
   H(+) + retinal + NADPH ⇌ all-trans-retinol + NADP(+)  (intracellular)
   Genes: NMAG_RS01635 [Nmag_0345] or NMAG_RS18250 [Nmag_3786]

3. retinyl-palmitate palmitohydrolase (MNXR6164_i), EC 3.1.1.-, 3.1.1.1, 3.1.1.13, 3.1.1.21, 3.1.1.3, 3.1.1.64
   H2O + all-trans-retinyl palmitate ⇌ H(+) + palmitate + all-trans-retinol  (intracellular)
   Genes: MetaCyc_GJAP_1799_MONOMER

Genes: NMAG_RS01635, NMAG_RS18250, MetaCyc_GJAP_1799_MONOMER